Cardiolipin Biosynthesis CL(14:0/17:0/i-18:0/19:0) (SMP0200457)

Organism: Homo sapiens
Category: Metabolite Pathway / Metabolic

Description
Cardiolipin (CL) is an important component of the inner mitochondrial membrane where it constitutes about 20% of the total lipid composition. It is essential for the optimal function of numerous enzymes that are involved in mitochondrial energy metabolism (Wikipedia). Cardiolipin biosynthesis occurs mainly in the mitochondria, but there also exists an alternative synthesis route for CDP-diacylglycerol that takes place in the endoplasmic reticulum. This second route may supplement this pathway. All membrane-localized enzymes are coloured dark green in the image. First, dihydroxyacetone phosphate (or glycerone phosphate) from glycolysis is used by the cytosolic enzyme glycerol-3-phosphate dehydrogenase [NAD(+)] to synthesize sn-glycerol 3-phosphate. Second, the mitochondrial outer membrane enzyme glycerol-3-phosphate acyltransferase esterifies an acyl-group to the sn-1 position of sn-glycerol 3-phosphate to form 1-acyl-sn-glycerol 3-phosphate (lysophosphatidic acid or LPA). Third, the enzyme 1-acyl-sn-glycerol-3-phosphate acyltransferase converts LPA into phosphatidic acid (PA or 1,2-diacyl-sn-glycerol 3-phosphate) by esterifying an acyl-group to the sn-2 position of the glycerol backbone. PA is then transferred to the inner mitochondrial membrane to continue cardiolipin synthesis. Fourth, magnesium-dependent phosphatidate cytidylyltransferase catalyzes the conversion of PA into CDP-diacylglycerol. Fifth, CDP-diacylglycerol--glycerol-3-phosphate 3-phosphatidyltransferase synthesizes phosphatidylglycerophosphate (PGP). Sixth, phosphatidylglycerophosphatase and protein-tyrosine phosphatase dephosphorylates PGP to form phosphatidylglycerol (PG). Last, cardiolipin synthase catalyzes the synthesis of cardiolipin by transferring a phosphatidyl group from a second CDP-diacylglycerol to PG. It requires a divalent metal cation cofactor.

References
PMID 16678169, PMID 21173190, PMID 22409430, PMID 16460752, PMID 24549054, PMID 7772607, PMID 14702039, PMID 17974005